AGORA2 Escherichia coli KTE43: Exchange/demand reaction
Organism: Escherichia coli KTE43
576 reactions and 110 genes.

- ATP + H2O -> ADP + H+ + phosphate in the cytosol. Demand for ATP, Cytosolic, no gene assigned.
- -> DNA replication in the cytosol. DNA replication, encoded by WGG_RS03745 and WGG_RS04285 and WGG_RS17005 and unknown gene and (WP_001281253.1 or WGG_RS11420) and unknown genes and WGG_RS07595 and (WGG_RS15930 or WP_001295576.1) and WGG_RS20485 and unknown gene and (WGG_RS07410 or WP_000918828.1) and WGG_RS07680 and WGG_RS04290 and WGG_RS02370 and WGG_RS03075 and unknown gene and WGG_RS19580 and (WP_000072067.1 or WGG_RS04300) and unknown gene and WGG_RS10610 and WGG_RS21950.
- -> Protein biosynthesis in the cytosol. Protein biosynthesis, encoded by WGG_RS21930 and WGG_RS17055 and WGG_RS06220 and WGG_RS06270 and WGG_RS01200 and WGG_RS06970 and WGG_RS04635 and WGG_RS18170 and WGG_RS13520 and WGG_RS14260 and WGG_RS22740 and WGG_RS06260 and WGG_RS05930 and WGG_RS06295 and WGG_RS06315 and WGG_RS06320 and WGG_RS06290 and WGG_RS02800 and WGG_RS09725 and WGG_RS07415 and WGG_RS06685 and (WGG_RS21275 or WGG_RS06330) and WGG_RS06225 and WGG_RS14250 and WGG_RS04640 and WGG_RS06865 and WGG_RS06250 and WGG_RS06235 and WGG_RS06280 and WGG_RS06285 and WGG_RS06255 and WGG_RS06870 and WGG_RS10685 and WGG_RS06275 and (WGG_RS01980 or WGG_RS08480) and WGG_RS06265 and WGG_RS06245 and WGG_RS14245 and WGG_RS06340 and WGG_RS06305 and unknown gene and WGG_RS06345 and WGG_RS06310 and WGG_RS06120 and WGG_RS22025 and WGG_RS06335 and WGG_RS06240 and WGG_RS06230 and WGG_RS14240 and WGG_RS06300 and WGG_RS01210 and WGG_RS05000 and unknown gene and WGG_RS22750 and WGG_RS09475 and WGG_RS04995 and WGG_RS13560 and WGG_RS06115 and unknown gene and WGG_RS04280 and WGG_RS18005 and WGG_RS20215 and WGG_RS19570 and WGG_RS14255 and (WGG_RS21270 or WGG_RS03070) and WGG_RS00920 and WGG_RS10185 and WGG_RS02805 and WGG_RS12000 and (WGG_RS06390 or WP_000004421.1) and WGG_RS02795 and WGG_RS09740 and WGG_RS01195 and WGG_RS06355 and WGG_RS14645 and WGG_RS06680 and unknown gene.
- -> RNA transcription in the cytosol. RNA transcription, encoded by WGG_RS09950 and unknown genes and WGG_RS02785 and (WP_000239730.1 or WGG_RS04275) and (WGG_RS06950 or WP_001031057.1) and WGG_RS07460 and WGG_RS10970 and WGG_RS06350 and WGG_RS09735 and WGG_RS02790 and (WGG_RS07405 or WP_001546757.1).
Boundary reactions, cytosol, leaves the system: 4-Hydroxy-benzyl alcohol; 5-deoxyribose; 5-Methylthio-D-ribose; S-Adenosyl-4-methylthio-2-oxobutanoate; glycolaldehyde; Hydroquinone; Sodium; Biotin; 5-Deoxyadenosine; glycine betaine; KDO(2)-lipid IV(A) with laurate; [ThiS protein].
Boundary reactions, cytosol, both ways: 4,5-dihydroxy-2,3-pentanedione; Produced biomass; 5,6-Dimethylbenzimidazole; Sulfur; Thiocarboxy-[ThiS protein].
Boundary reactions, extracellular space, both ways: 1,5-Diaminopentane; 1-hydroxy S-ibuprofen; 1-hydroxy S-ibuprofen-glucuronide; 1-OH-midazolam-glucuronide; 1-OH-midazolam; 2-Dehydro-3-deoxy-D-gluconate; 2-Demethylmenaquinone 8; 2-hydroxy-atorvastatin-acid / ortho-hydroxy-atorvastatin acid; 2-hydroxy-atorvastatin-acyl-glucuronide; 2-hydroxy-atorvastatin-lactone / ortho-hydroxy-atorvastatin lactone; 2-hydroxy-atorvastatin-lactone-glucuronide; 2-hydroxy-S-ibuprofen; 2-hydroxy S-ibuprofen-glucuronide; 2-Hydroxyphenylacetate; 2-Oxobutanoate; 2-Hydroxycarbamazepine; 2-Hydroxy Carbamazepine Glucuronide; 2-Hydroxymetronidazole; 2-Hydroxymetronidazole Glucuronide; 3-hydroxy S-ibuprofen; 3-hydroxy S-ibuprofen-glucuronide; 3-methoxy-acetaminophen; 3-Hydroxycarbamazepine; 3-Hydroxy Carbamazepine Glucuronide; 3-Hydroxydesloratadine; 3-Hydroxydesloratadine Glucuronide; 3-Hydroxy N-Desethylamiodarone (3-Hydroxy_MDEA) (M8); 3-Hydroxy N-Desethylamiodarone Glucuronide (3-Hydroxy_MDEA_Glc) (M15); 3-Hydroxymorphinan; 3-Hydroxymorphinan O-Glucuronide; 4-Aminobutanoate; 4-Aminobenzoate; 4-Dehydroxytempol; 4-Dehydroxytempol 1-O-Glucuronide; 4-OH-midazolam-glucuronide; 4-Hydroxydiclofenac; 4-Hydroxydiclofenac Glucuronide; 4-Hydroxybenzyl Ketoprofen; 4-Hydroxybenzyl Ketoprofen Glucuronide; 4-Hydroxy Levamisole (M1); 4-Hydroxy Levamisole Glucuronide; 4-Hydroxymethamphetamine; 4-Hydroxymethamphetamine Glucuronide; 4-Hydroxypropanolol; 4-Hydroxypropranolol Glucuronide; 4-Hydroxytriazolam; 4-Hydroxy Triazolam Glucuronide; 4-Hydroxyvoriconazole; 4-Hydroxyvoriconazole Glucuronide; 4-OH-midazolam; 5-Aminosalicylic Acid (Mesalamine); 5-Fluorouracil; 5-Methyltetrahydrofolate; 5-Hydroxy-Sulfapyridine; 5-Hydroxy-Sulfapyridine-O-Glucuronide; 5-hydroxy-fluvastatin; 5-hydroxy-fluvastatin-glucuronide; 6-beta-OH-gliclazide; 6-beta-OH-gliclazide-glucuronide; 6-hydroxy-fluvastatin; 6-hydroxy-fluvastatin-glucuronide; 7-Aminoclonazepam; 7-beta-OH-gliclazide; 7-beta-OH-gliclazide-glucuronide; 7-Dehydrochenodeoxycholate; 3alpha,12alpha-Dihydroxy-7-oxo-5beta-cholanate; 7-hydroxy-Efavirenz; 7-hydroxy-Efavirenz Glucuronide; 8,14-Dihydroxyefavirenz; 8,14-Dihydroxyefavirenz Glucuronide; 8-hydroxy-Efavirenz; 8-hydroxy-Efavirenz Glucuronide; chenodeoxycholate; L-cysteate(1-); N-Hydroxylated Phenacetin; N-Hydroxylated Phenacetin Glucuronide; R-6-Hydroxywarfarin; R-6-Hydroxywarfarin Glucuronate; R-7-Hydroxywarfarin; R-7-Hydroxy Warfarin Glucuronate; R-8-Hydroxywarfarin; R-8-Hydroxywarfarin Glucuronate; S-4-Hydroxywarfarin; S-4-Hydroxywarfarin Glucuronate; S-6-Hydroxywarfarin; S-6-Hydroxywarfarin Glucuronate; Acetate; N-Acetyl-5-Aminosalicylic Acid; Acetyl 4-Aminobenzoylglycine; Acetyl 4-Aminobenzoylglycine Glucuronide; Acetoacetate; Acetaldehyde; N-acetyl-D-glucosamine; N-Acetylisoniazid; acetaminophen/ paracetamol; Acetaminophen Glucuronide; Acetaminophen glucuronide; Adenosine; Adenosylcobalamin; 2-Oxoglutarate; D-alanine; L-alanine; L-alanyl-L-aspartate; L-alanyl-L-glutamine; L-alanyl-L-glutamate; L-alanylglycine; L-alanyl-L-histidine; L-alanyl-L-leucine; L-alanyl-L-threonine; Allantoin; 4-Hydroxyalprazolam; 4-Hydroxyalprazolam Glucuronide; Alpha-Hydroxyalprazolam; Alpha-Hydroxyalprazolam Glucuronide; Desmethylalfentanil (AM14); Desmethylalfentanil Glucuronide (AM14 Glucuronide); AM1c (cyclosporine); AM1c-glucuronide (cyclosporine); N-(4-Hydroxyphenyl)Propanamide (AM5); N-(4-Hydroxyphenyl)Propanamide Glucuronide (AM5 Glucuronide); Desmethylnoralfentanil (AM6); Desmethylnoralfentanil Glucuronide (AM6 Glucuronide); Amiodarone; Carboxylamiodarone (M12); Carboxylamiodarone Glucuronide (M19); Amiodarone Glucuronide (M16); 4-Aminobenzoylglycine; 4-Aminobenzoylglycine Glucuronide; Oxidation Product Of M3 M6; Amantadine M6 Glucuronide; 7-Amino Nitrozepam; L-arabinose; Arbutin; L-arginine; L-asparagine; L-aspartate; atorvastatin-acid; atorvastatin-acyl-glucuronide / G2; atorvastatin-ether-glucuronide -G1; atorvastatin-lactone; atorvastatin-lactone-ether-glucuronide / G3; (Bis-(P-Hydroxyphenyl)-Pyridyl-2-Methane; Bis-(P-Hydroxy-Phenyl)-Pyridyl-2-Methane Glucuronide; BILR 355; BILR M10; BILR M12; BILR M14; BILR M15; BILR M16; BILR M7.
Boundary reactions, extracellular space, both ways: Bosentan; Bosentan Glucuronide; Biotin; Butyrate; butanesulfonate; benzoate; Benzoic Acid Glucuronide; Benzamide; calcium(2+); S-carboxy ibuprofen; S-carboxy ibuprofen glucuronide; Cob(I)alamin; Cob(II)alamin; Carbamazepine; Carbamazepine Glucuronide; Cadmium; CD6168; CD6168 Glucuronide; cellobiose; L-cysteinylglycine; Chloramphenicol; Chloramphenicol 3-Glucuronide; Choline; Cholate; Citrate; Chloride; Celecoxib; Carboxycelecoxib; Carboxycelecoxib Glucuronide; Celecoxib Glucuronide; Clopidogrel Carboxylic Acid; Clopidogrel Acyl-Beta-D-Glucuronide; Carbon dioxide; Co2+; L-Carnitine; cerivastatin-M1; cerivastatin-M23; cytosine; crotonobetaine; Cu2+; cerivastatin-M1-glucuronide; cerivastatin-M23-glucuronide; Cytidine; Clonazepam; Deaminated Amiodarone (M5); Deaminated Amiodarone Glucuronide (M14); 2-deoxyadenosine; Diclofenac; Diclofenac Acyl Glucuronide; deoxycholic acid; Deoxycytidine; Di-N-Desethylamiodarone (DDEA); Di-N-Desethylamiodarone Glucuronide Conjugate (DDEA_Glc); Desmethylastemizole; Desmethylastemozole Glucuronide; Gemcitabine; 2,2-Difluorodeoxyuridine; glycochenodeoxycholate; Deoxyguanosine; 5,6-Dihydro-5-fluorouracil; Digoxin; Digoxin 16-Glucuronide; Deoxyinosine; Deleobuvir; Deleobuvir Glucuronide; Dimethylamine; Dimethyl sulfide; Dimethyl sulfoxide; 5-O-Desmethyl Donepezil; 6-O-Desmethyldonepezil; Donepezil Metabolite M11; Donepezil Metabolite M12; Donepezil Metabolite M13; Donepezil Metabolite M14; Donepezil Metabolite M9; Etravarine Dihydroxylated (M4, M5, M6); Etravarine Dihydroxylated Glucuronide; Dihydroxyvoriconazole; Dihydroxyvoriconazole Glucuronide; 2-deoxy-D-ribose; Deoxyuridine; Dextrorphan; Dextrorphan O-Glucuronide; Efavirenz; Efavirenz Glucuronide; Eltrombopag; Eltrombopag Glucuronide (M2); Eltrombopag M3 (Glucuronide Conjugate); Eltrombopag M4 (Glucuronide Conjugate); Estradiol c; 17beta-estradiol 3-glucosiduronic acid; Estriol c; 16-Glucuronide-estriol; Estrone cytosol; estrone 3-glucosiduronic acid; Ethanolamine; ethanesulfonate; Ethanol; Ezetimibe; Ezetimibe Glucuronide; formaldehyde; 5-Fluorocytosine; Fe2+; Fe3+; Ferrichrome; Folate; Formate; D-Fructose; D-Fructuronate; L-Fucose 1-phosphate; Fumarate; fluvastatin; fluvstatin-glucuronide; des-isopropyl-dihydro-fluvastatin-tetranor; des-isopropyl-dihydro-fluvastatin-tetranor-glucuronide; D-Glucose 6-phosphate; D-Galactose; D-Galactarate; D-Galactonate; galactitol; D-Galacturonate; D-Glucosamine; gamma-butyrobetaine; glycocholate; glucuronide-conjugate of 3-methoxy-acetaminophen; D-glucose; D-gluconate; D-glucarate(2-); D-glucuronate; L-glutamine; Galantamine; Galantamine Glucuronide; L-glutamate; Glycine; Glycyl-L-asparagine; Glycyl-L-aspartate; glycine betaine; Glycerol; Glycerol 3-phosphate; glycolate; Gly-Cys; Glycyl-L-glutamine; Glycyl-L-glutamate; Glycylleucine; Glycyl-L-methionine; Glycylphenylalanine; Glycylproline; Glycyl-L-tyrosine; Gemfibrozil; Gemfibrozil 1-O-Beta-Glucuronide.
Boundary reactions, extracellular space, both ways: Gemfibrozil M1 (4-Ring Hydroxylated Metabolite); Gemfibrozil M2 (Benzyl Alcohol Metabolite); Gemfibrozil M3 (Benzoic Acid Metabolite); M3 Glucuronide; M2 Glucuronide; M1 Glucuronide; Guanosine; glucuronide-thiomethyl-acetaminophen conjugate; proton; Hydrogen; Water; Hexadecanoate (n-C16:0); hexanesulfonate; Hg2+; L-histidine; Hesperetin; Hesperetin 3,7-Diglucuronide; Hesperetin 3-O-Glucuronide (Aglycone Of Hesperidin); Hesperetin 3-O-Sulfate; Hesperetin 3-O-Glucuronide 7-Sulfate; Hesperetin 7-O-Glucuronide (Aglycone Of Hesperidin); Hesperetin 7-O-Sulfate; Hesperetin 7-O-Glucuronide 3-Sulfate; Hypoxanthine; ibuprofen-S; ibuprofen acyl glucuronide; L-Idonate; L-isoleucine; Indomethacin; Indomethacin Glucuronide; indole-3-acetate; Indole; Inosine; Indinavir; Indanyl Glucuronide M1; Isethionic acid; Isoniazid; Isosorbide 5-Mononitrate; Isosorbide 5-Mononitrate 2-Beta-D-Glucuronide; potassium; Ketoprofen (2-(3-Benzoylphenyl)Propionic Acid); Ketoprofen Glucuronide; D-lactate; L-lactate; Lactulose; Lactose; L-leucine; Losartan-E3174/ losartan-M6; Losartan; Losartan-N1-glucuronide; Losartan-M4 (glucuronide derivative); Losartan-N2-glucuronide / Losartan-M7; L-lysine; L-malate; Maltose; Maltohexaose; maltotriose; D-Mannose; D-Mannose 6-phosphate; mannotriose (beta-1,4); Midazolam; Midazolam Glucuronide; Midazolam-Glucuronide; methanol; D-Methionine; L-methionine; L-methionyl-L-alanine; L-methionine-R-sulfoxide; L-Methionine Sulfoxide; magnesium; Misonidazole; Misonidazole Glucuronide; Mn2+; D-Mannitol; 3-(n-Morpholino)Propanesulfonic Acid; Menaquinone 7; Menaquinone 8; Morphine; Morphine 3-Glucuronide; Morphine 6-Glucuronide; methanesulfonate; Metronidazole; Metronidazole Beta-D-Glucuronide; Sodium; Nicotinate; Nicotinamide; Nitrosochloramphenicol; Ammonium; NMN; Nitrite; Nitrate; Nisoldipine (M5); Nisoldipine (M5) Glucuronide; Norverapamil; Norverapamil Glucuronide; Nitrazepam, Benzalin, Neozepam; O2; octadecanoate (n-C18:0); O-Desmethylepigalantamine; O-Desmethylepigalantamine Glucuronide; O-Desmethylgalantamine; O-Desmethylgalantamine Glucuronide; Etravarine Monohydroxylated (M1, M2, M3); Etravarine Monohydroxylated Glucuronide (M7); P-Hydroxyphenobarbital; Phenobarbital O-Glucuronide; Ornithine; oxalate(2-); phenylacetate; Lead; p-Cresol; L-phenylalanine; Protoheme; p-hydroxyphenylpropionic acid; 3-(3-Hydroxyphenyl)Propionate Glucuronide; Phenacetin Glucuronide; hydrogenphosphate; Pimelate; (R)-Pantothenate; Propionate; Diphosphate; Phenylpropanoate; L-proline; Probenecid; Probenecid Acyl Beta-D-Glucuronide; Prontosil; Prontosil Glucuronide; Propranolol; Propranolol Glucuronide; Paroxetine Mi; Paroxetine Mii; Paroxetine Mii Glucuronide; Paroxetine Mi Glucuronide; Putrescine; pitavastatin; pitavastatin-glucuronide; pravastatin; pravastatin glucuronide; Pyridoxamine; Pyridoxal; Pyridoxine; R406; Lactam N-Glucuronide Of R406; R529; Glucuronide R529; R788 (Fostamatinib); Regorafenib; regorafenib-N-ß-glucuronide; Repaglinide; Repaglinide Acyl-Beta-D-Glucuronide.
Boundary reactions, extracellular space, both ways: D-ribose; Riboflavin; L-Rhamnose; SKF 104557 (N-Despropyl Ropinirole); SKF 104557 Carbamyl Glucuronide; SKF 96990; SKF 96990 Glucuronide; Hydroxy Ropinirole; SKF 89124 Glucuronide; rosuvastatin; rosuvastatin-glucuronide; Salicin; Sb-611855 (Intermediate Of M3); Sb_Y (Intermediate Of M4); D-glucitol; SCH 488128; SCH 57871; SCH 57871 Glucuronide; selenate; selenite; D-serine; L-serine; Nw 1689 (N-Dealkylated Safinamide); Nw 1689 Acyl Glucuronide; Sulfathiazole; Sulfathiazole Glucuronide; Siroheme; simvastatin-acyl-glucuronide; 2-Sulfamoylacetylphenol; 2-Sulfamoylacetylphenol Glucuronide; simvastatin dihydroxy acid form; SN-38; SN38 glucuronide; sulfate; Spermidine; Sulfinpyrazone; Sulfinpyrazone Glucuronide; Sulfinpyrazone Sulfone; Sulfinpyrazone Sulfone Glucuronide; Sitagliptin; Sitagliptin M3 (Ether Glucuronide Conjugate Of A Hydroxylated Derivative); Sitagliptin M4 (N-Carbomyl Glucuronide Conjugate); Stachyose; Succinate; Sucrose; sulfoacetate; D-Tagaturonate; N-(2-Methyl-3-Chlorophenyl)-Anthranilic Acid; Taurine; taurocholate; taurochenodeoxycholate; Taurodeoxycholic acid; Troglitazone; Troglitazone Glucuronide; 5,6,7,8-Tetrahydrofolate; Thiamin; L-threonine; thiomethyl-sulphoxide-conjugate-acetaminophen; Thymidine; Tolfenamic Acid; Tolfenamic Acid 1A; Tolfenamic Acid 1B; Tolfenamic Acid 1X; Tolfenamic Acid 2; Tolfenamic Acid 2A; Tolfenamic Acid 3; Tolfenamic Acid 4; N-(2-Hydroxymethyl-3-Chlorophenyl)-Anthranilic Acid; N-(2-Hydroxymethyl-3-Chloro-4-Hydroxyphenyl)-Anthranilic Acid; N-(2-Formyl-3-Chlorophenyl) Anthranilic Acid; N-(2-Methyl-3- Chloro-4-Hydroxyphenyl)-Anthranilic Acid; Tolfenamic Acid M4A; N-(2-Methyl-3-Chloro-5-Hydroxyphenyl)-Anthranilic Acid; Tolfenamic Acid M5A; Tolfenamic Acid M5B; N-(2-Carboxy-3-Chlorophenyl)-Anthranilic Acid; N-(2-Methyl-3-Chloro-4-Metoxyphenyl)-Anthranilic Acid; Telmisartan; Telmisartan Glucuronide; trimethylamine; thiomethyl-conjugate-acetaminophen; Trimethylamine N-oxide; Tolcapone; Tolcapone N-Acetyl Amino Metabolite; Tolcapone N-Acetyl Amino Glucuronide; Tolcapone Amine Derivative; Tolcapone Amine Glucuronide; Tolcapone 3-Beta-D-Glucuronide; Tempol 1-O-Glucuronide And 4-O-Glucoside; Tempol 4-O-Glucoside; Tempol 4-O-Glucuronide; Tempol Hydroxylamine; Trehalose; L-tryptophan; thiomethyl-sulphoxide-acetaminophen-glucuronide; thiosulfate(2-); tetradecanoate (n-C14:0); L-tyrosine; uracil; Uridine; L-valine; Xanthine; xanthosine; aldehydo-D-xylose; Zinc.

Genes: WGG_RS03745, WGG_RS04285, WGG_RS17005, WP_001281253.1, WGG_RS11420, WGG_RS07595, WGG_RS15930, WP_001295576.1, WGG_RS20485, WGG_RS07410, WP_000918828.1, WGG_RS07680, WGG_RS04290, WGG_RS02370, WGG_RS03075, WGG_RS19580, WP_000072067.1, WGG_RS04300, WGG_RS10610, WGG_RS21950, WGG_RS21930, WGG_RS17055, WGG_RS06220, WGG_RS06270, WGG_RS01200, WGG_RS06970, WGG_RS04635, WGG_RS18170, WGG_RS13520, WGG_RS14260, WGG_RS22740, WGG_RS06260, WGG_RS05930, WGG_RS06295, WGG_RS06315, WGG_RS06320, WGG_RS06290, WGG_RS02800, WGG_RS09725, WGG_RS07415, WGG_RS06685, WGG_RS21275, WGG_RS06330, WGG_RS06225, WGG_RS14250, WGG_RS04640, WGG_RS06865, WGG_RS06250, WGG_RS06235, WGG_RS06280, WGG_RS06285, WGG_RS06255, WGG_RS06870, WGG_RS10685, WGG_RS06275, WGG_RS01980, WGG_RS08480, WGG_RS06265, WGG_RS06245, WGG_RS14245, WGG_RS06340, WGG_RS06305, WGG_RS06345, WGG_RS06310, WGG_RS06120, WGG_RS22025, WGG_RS06335, WGG_RS06240, WGG_RS06230, WGG_RS14240, WGG_RS06300, WGG_RS01210, WGG_RS05000, WGG_RS22750, WGG_RS09475, WGG_RS04995, WGG_RS13560, WGG_RS06115, WGG_RS04280, WGG_RS18005, WGG_RS20215, WGG_RS19570, WGG_RS14255, WGG_RS21270, WGG_RS03070, WGG_RS00920, WGG_RS10185, WGG_RS02805, WGG_RS12000, WGG_RS06390, WP_000004421.1, WGG_RS02795, WGG_RS09740, WGG_RS01195, WGG_RS06355, WGG_RS14645, WGG_RS06680, WGG_RS09950, WGG_RS02785, WP_000239730.1, WGG_RS04275, WGG_RS06950, WP_001031057.1, WGG_RS07460, WGG_RS10970, WGG_RS06350, WGG_RS09735, WGG_RS02790, WGG_RS07405, WP_001546757.1